NCI_H226 (SysBioChalmers/EnzymeConstrained_humanModels): Sphingolipid metabolism
Organism: Homo sapiens
90 reactions and 97 genes.

reaction | equation | compartment | EC | gene rule | PMID
HMR_0738 | H+ + palmitoyl-CoA + serine → 3-dehydrosphinganine + CO2 + CoA | cytosol | 2.3.1.50 | SPTLC1 and SPTLC2 and SPTLC3 | 17023427, 9363775, 17331073, 11242114, 10722674, 12704216, 1317856
HMR_0741 | 3-dehydrosphinganine + H+ + NADPH → NADP+ + sphinganine | cytosol | 1.1.1.102 | KDSR | 15328338, 1317856
HMR_0744 | ATP + sphinganine → ADP + H+ + sphinganine-1-phosphate | cytosol | 2.7.1.91 | SPHK2 or DBP or SPHK1 | 10947957, 10751414, 10802064, 11410609, 2061324
HMR_0746 | H2O + sphinganine-1-phosphate → Pi + sphinganine | cytosol | 3.1.3.4 | PLPP1 or LPIN2 or LPIN3 or LPIN1 or PLPP2 or PLPP3 | 12411432, 12815058, 7575445
HMR_0750: Sphingosine N-Acyltransferase | acyl-CoA-LD-SM pool + sphinganine → CoA + dihydroceramide pool + H+ | cytosol | 2.3.1.24 | CERS4 or CERS5 or CERS2 or CERS6 or CERS1 | 16793762, 16100120, 18165233, 1317856, 9655376
HMR_0715 | dihydroceramide pool + H+ + NADPH + O2 → H2O + NADP+ + phytoceramide pool | cytosol | 1.14.-.- | DEGS1 | 15063729
HMR_0716 | H+ + H2O + phytoceramide pool → fatty acid-LD-SM pool + phytosphingosine | cytosol | 3.5.1.23 | ACER3 or ASAH1 or ACER2 | 11356846
HMR_0753: Ceramidase | dihydroceramide pool + H+ + H2O ⇌ fatty acid-LD-SM pool + sphinganine | cytosol | 3.5.1.23 | ACER3 or ASAH1 or ACER2 | 12133002, 4475632, 5810070
HMR_0754 | dihydroceramide pool + H+ + NADPH + O2 → ceramide pool + 2 H2O + NADP+ | cytosol | 1.14.-.- | DEGS1 | 11937514, 9188692, 16137923, 9312549, 9677340, 8449895, 10880336, 10722759
HMR_0736 | ceramide pool + PC-LD pool → 1,2-diacylglycerol-LD-TAG pool + SM pool | cytosol | 2.7.8.27 | SGMS2 or SGMS1 | 17449912, 14685263, 19233134, 4339164, 4817756, 17982138
HMR_0795: Sphingomyelin Phosphodiesterase | H2O + SM pool → ceramide pool + H+ + phosphocholine | cytosol | 3.1.4.12 | SMPD3 or SMPD2 or SMPD4 or SMPD1 | 10823942, 12885774, 37279
HMR_0758: Sphingosine N-Acyltransferase | ceramide pool + CoA + H+ → acyl-CoA-LD-SM pool + sphingosine | cytosol | 2.3.1.24 | CERS4 or CERS5 or CERS2 or CERS6 or CERS1 | 17713573, 1317856, 9655376
HMR_0773 | ATP + sphingosine → ADP + H+ + sphingosine-1-phosphate | cytosol | 2.7.1.91 | SPHK2 or DBP or SPHK1 | 10947957, 10751414, 10802064, 11410609, 2061324
HMR_0775 | H2O + sphingosine-1-phosphate → Pi + sphingosine | cytosol | 3.1.3.4 | PLPP1 or LPIN2 or LPIN3 or LPIN1 or PLPP2 or PLPP3 | 9705349
HMR_0779 | sphingosine-1-phosphate → ethanolamine-phosphate + hexadecenal | cytosol | 4.1.2.27 | SGPL1 | 18558101, 11018465, 2061324, 5432798
HMR_0748 | ethanolamine-phosphate + hexadecanal → sphinganine-1-phosphate | cytosol | 4.1.2.27 | SGPL1 | 8558101, 11018465, 2061324, 5432798
HMR_0781 | H+ + hexadecenal + NADPH → hexadecanal + NADP+ | cytosol | 1.3.1.27 | - | -
HMR_0760 | ATP + ceramide pool → ADP + ceramide-1P pool + H+ | cytosol | 2.7.1.138 | CERK | 11956206
HMR_0767: Phosphatidate Phosphatase | ceramide-1P pool + H2O → ceramide pool + Pi | cytosol | 3.1.3.4 | PLPP1 or LPIN2 or PLPPR2 or PLPPR3 or LPIN3 or LPIN1 or PLPP2 or PLPP5 or PLPP3 or PLPP4 | 8403799
HMR_0761: Ceramide Glucosyltransferase | ceramide pool + UDP-glucose → glucosylceramide pool + H+ + UDP | cytosol | 2.4.1.80 | UGCG | 10856719
HMR_0762 | glucosylceramide pool + H2O → ceramide pool + glucose | cytosol | 3.2.1.45 | GBA2 or GBA1 | 12133002, 4475632, 5810070
SPHMDAc: Sphingomyelin Deacylase | H2O + SM pool → sphingosylphosphorylcholine + R Total | cytosol | - | - | 12069827
HMR_8246 | H2O + sphingosylphosphorylcholine → H+ + phosphocholine + sphingosine | cytosol | 3.1.4.12 | SMPD3 or SMPD2 or SMPD4 or SMPD1 | -
HMR_8219 | dihydroceramide pool + NADP+ → ceramide pool + H+ + NADPH | cytosol | - | DEGS1 | -
HMR_8220 | dihydroceramide pool + FAD → ceramide pool + FADH2 | cytosol | - | DEGS1 | -
HMR_0783: Phosphatidate Phosphatase | H2O + sphingosine-1-phosphate → Pi + sphingosine | extracellular | 3.1.3.4 | PLPP1 or PLPP2 or PLPP3 | 9705349
HMR_8148 | LacCer pool + UDP-galactose → globotriaosylceramide + H+ + UDP | Golgi apparatus | 2.4.1.228 | A4GALT | -
HMR_8149 | globotriaosylceramide + UDP-N-acetyl-D-galactosamine → globoside + H+ + UDP | Golgi apparatus | 2.4.1.79 | B3GALNT1 | -
HMR_8150 | globoside + UDP-galactose → galactosylgloboside + H+ + UDP | Golgi apparatus | 2.4.1.- | B3GALT5 | -
HMR_8155 | CMP-N-acetylneuraminate + galactosylgloboside → CMP + H+ + sialyl-galactosylgloboside | Golgi apparatus | 2.4.99.4 | ST3GAL1 or ST3GAL4 or ST3GAL2 | -
HMR_8198 | globoside + UDP-N-acetyl-D-galactosamine → alpha-GalNAc-globoside + H+ + UDP | Golgi apparatus | 2.4.1.88 | GBGT1 | -
HMR_8165 | LacCer pool + UDP-N-acetyl-D-galactosamine → GA2 + H+ + UDP | Golgi apparatus | 2.4.1.92 | B4GALNT1 | -
HMR_8166 | GA2 + UDP-galactose → GA1 + H+ + UDP | Golgi apparatus | 2.4.1.62 | B3GALT4 | -
HMR_8167 | CMP-N-acetylneuraminate + GA1 → CMP + GM1b + H+ | Golgi apparatus | 2.4.99.4 | ST3GAL1 or ST3GAL4 or ST3GAL2 | -
HMR_8168 | CMP-N-acetylneuraminate + GM1b → CMP + GD1alpha + H+ | Golgi apparatus | 2.4.99.-, 2.4.99.7 | ST6GALNAC4 or ST6GALNAC6 | -
HMR_8180 | CMP-N-acetylneuraminate + GD3 → CMP + GT3 + H+ | Golgi apparatus | 2.4.99.- | ST8SIA5 | -
HMR_8192 | GT3 + UDP-N-acetyl-D-galactosamine → GT2 + H+ + UDP | Golgi apparatus | 2.4.1.92 | B4GALNT1 | -
HMR_8228 | acetyl-CoA + GT3 → 9-O-acetylated-GT3 + CoA | Golgi apparatus | - | SLC33A1 | -
HMR_8184 | CMP-N-acetylneuraminate + LacCer pool → CMP + GM3 + H+ | Golgi apparatus | 2.4.99.9 | ST3GAL5 | -
HMR_8190 | GM3 + UDP-N-acetyl-D-galactosamine → GM2 + UDP | Golgi apparatus | 2.4.1.92 | B4GALNT1 | -
HMR_8185 | GM2 + UDP-galactose → GM1 + UDP | Golgi apparatus | 2.4.1.62 | B3GALT4 | -
HMR_8188 | CMP-N-acetylneuraminate + GM1 → CMP + GD1a | Golgi apparatus | 2.4.99.4 | ST3GAL1 or ST3GAL4 or ST3GAL2 | -
HMR_8175 | CMP-N-acetylneuraminate + GD1a → CMP + GT1aalpha + H+ | Golgi apparatus | 2.4.99.- | ST6GALNAC6 | -
HMR_8191 | GD3 + UDP-N-acetyl-D-galactosamine → GD2 + H+ + UDP | Golgi apparatus | 2.4.1.92 | B4GALNT1 | -
HMR_8186 | GD2 + UDP-galactose → GD1b + H+ + UDP | Golgi apparatus | 2.4.1.62 | B3GALT4 | -
HMR_8189 | CMP-N-acetylneuraminate + GD1b → CMP + GT1b + H+ | Golgi apparatus | 2.4.99.4 | ST3GAL1 or ST3GAL4 or ST3GAL2 | -
HMR_8178 | CMP-N-acetylneuraminate + GT1b → CMP + GQ1balpha + H+ | Golgi apparatus | 2.4.99.- | ST6GALNAC6 | -
HMR_8206 | D-galactosyl-N-acylsphingosine + PAPS → H+ + PAP + sulfatide galactocerebroside | Golgi apparatus | 2.8.2.11 | GAL3ST1 | -
HMR_8209 | H2O + sulfatide galactocerebroside → D-galactosyl-N-acylsphingosine + H+ + sulfate | lysosome | - | ARSA | -
HMR_8210 | D-galactosyl-N-acylsphingosine + H2O → ceramide pool + galactose | lysosome | 3.2.1.46 | GALC | -
HMR_8211 | ceramide pool + H+ + H2O → fatty acid-LD-TG1 pool + sphingosine | lysosome | - | ASAH1 | -
ASAH1: N-Acylsphingosine Amidohydrolase | ceramide pool + H2O → sphingosine + R Total | lysosome | 3.5.1.23 | ASAH1 | 8955159
HMR_8212 | digalactosylceramide + PAPS → digalactosylceramidesulfate + H+ + PAP | Golgi apparatus | 2.8.2.11 | GAL3ST1 | -
HMR_8217 | digalactosylceramide + H2O → D-galactosyl-N-acylsphingosine + galactose | lysosome | 3.2.1.22 | GLA | -
HMR_8224 | acetyl-CoA + GD3 → 9-O-acetylated-GD3 + CoA | cytosol | - | SLC33A1 | -
HMR_8226 | acetyl-CoA + GD3 → 9-O-acetylated-GD3 + CoA | Golgi apparatus | - | SLC33A1 | -
HMR_8227 | acetyl-CoA + GT3 → 9-O-acetylated-GT3 + CoA | cytosol | - | SLC33A1 | -
HMR_8233 | H2O + sphinganine-1-phosphate → Pi + sphinganine | endoplasmic reticulum | 3.1.3.- | SGPP1 | -
HMR_8235 | H2O + sphingosine-1-phosphate → Pi + sphingosine | endoplasmic reticulum | 3.1.3.- | SGPP1 | -
HMR_8238 | H2O + sphingosine-1-phosphate → ethanolamine-phosphate + H+ + palmitate | endoplasmic reticulum | 4.1.2.27 | SGPL1 | -
HMR_8248 | ceramide pool + UDP-glucose → glucosylceramide pool + H+ + UDP | endoplasmic reticulum | 2.4.1.80 | UGCG | -
HMR_0765: HMR 0765 | glucosylceramide pool + UDP-galactose → H+ + LacCer pool + UDP | endoplasmic reticulum | 2.4.1.- | GLT8D1 or B4GALT7 or PIGV or PIGB or POMGNT1 or B4GALT1 or UGGT2 or GALNT7 or B4GALT2 or B4GALT6 or PIGZ or B4GALT4 or STT3A or UGGT1 or B4GALNT3 or PIGM or OGT or GBGT1 or B4GALT5 or B4GALT3 or B3GALNT2 or POGLUT1 or STT3B or MGAT5B or B3GNT2 or POFUT3 or QTGAL or B3GNT5 or B4GALNT4 or B3GLCT or POFUT4 or B3GNT9 | 10856719
GALGT1: Beta-1, 4 N-Acetylgalactosaminyltransferase | UDP-N-acetyl-D-galactosamine + Galactosyl Glucosyl Ceramide → GA2 + H+ + UDP | Golgi apparatus | 2.4.1.92 | B4GALNT1 | 1601877, 8702839
ACER11r: Alkaline Ceramidase 1 (Acer1) Or Alkaline Ceramidase 3 (Acer3) | ceramide pool + H2O → sphingosine + R Total | endoplasmic reticulum | - | ACER3 | -
ACER22g: Alkaline Ceramidase 2 (Acer2) Or Alkaline Ceramidase 3 (Acer3) | H2O + dihydroceramide pool → R Total + sphinganine | Golgi apparatus | - | ACER3 or ACER2 | -
BGAL1l: Beta-Galactosidase, Lysosomal | H2O + Ganglioside Gm1 → galactose + N-Acetyl-Beta-D-Galactosaminyl-(1->4)-[Alpha-N-Acetylneuraminosyl-(2->3)]-Beta-D-Galactosyl-Beta-D-Glucosyl-(1<->1)-Ceramide Anion | lysosome | - | CTSA or GALNS or GLB1 or GM2A or PSAP or NEU1 | -
HEXA1l: Hexosaminidase A, Lysosomal | H2O + N-Acetyl-Beta-D-Galactosaminyl-(1->4)-[Alpha-N-Acetylneuraminosyl-(2->3)]-Beta-D-Galactosyl-Beta-D-Glucosyl-(1<->1)-Ceramide Anion → GM3 + N-acetylgalactosamine | lysosome | - | HEXB and GM2A and HEXA | -
NEU11l: Sialidase, Lysosomal (Neu1) | GM3 + H2O → N-acetylneuraminate + Galactosyl Glucosyl Ceramide | lysosome | - | CTSA and GALNS and GLB1 and NEU1 | -
BGAL2l: Beta-Galactosidase, Lysosomal | H2O + GA1 → galactose + GA2 | lysosome | - | CTSA or GALNS or GLB1 or GM2A or PSAP or NEU1 | -
HEXAHBl: Hexosaminidase A;Lysosomal Or Hexosaminidase B;Lysosomal | H2O + GA2 → N-acetylgalactosamine + Galactosyl Glucosyl Ceramide | lysosome | - | (HEXB and GM2A and HEXA) or (HEXB and GM2A) | -
BGAL3l: Beta-Galactosidase, Lysosomal | H2O + GD1b → galactose + GD2 | lysosome | - | GLB1 | -
HEXA2l: Hexosaminidase A, Lysosomal | H2O + GD2 → N-acetylgalactosamine + GD3 | lysosome | - | HEXB and HEXA | -
GLA2l: Alpha-Galactosidase, Lysosomal | globotriaosylceramide + H2O → galactose + Galactosyl Glucosyl Ceramide | lysosome | - | GLA and PSAP | -
NEU32e: Sialidase, Plasma Membrane (Neu3) | H2O + GD1a → N-acetylneuraminate + Ganglioside Gm1 | extracellular | - | NEU3 | -
NEU35e: Sialidase, Plasma Membrane (Neu3) | H2O + GD3 → N-acetylneuraminate + GM3 | extracellular | - | NEU3 | -
NEU31e: Sialidase, Plasma Membrane (Neu3) | H2O + GM3 → N-acetylneuraminate + Galactosyl Glucosyl Ceramide | extracellular | - | NEU3 | -
BGAL1e: Beta-Galactosidase, Plasma Membrane | H2O + Galactosyl Glucosyl Ceramide → galactose + glucosylceramide pool | extracellular | - | GLB1 | -
HMR_0766 | galactose + glucosylceramide pool → H2O + LacCer pool | extracellular | 3.2.1.23 | GLB1L or GLB1 | 12133002, 4475632, 5810070
GBA2e: Beta-Glucosidase, Plasma Membrane (Gba2) | glucosylceramide pool + H2O → glucose + ceramide pool | extracellular | - | GBA2 | -
SMS21e: Sphingomyelin Synthase 2 | PC-LD pool + ceramide pool → 1,2-diacylglycerol-LD-TAG pool + SM pool | extracellular | - | SGMS2 | -
NEU36e: Sialidase, Plasma Membrane (Neu3) | GQ1b + H2O → N-acetylneuraminate + GT1b | extracellular | - | NEU3 | -
NEU34e: Sialidase, Plasma Membrane (Neu3) | H2O + GT1b → N-acetylneuraminate + GD1b | extracellular | - | NEU3 | -
NEU33e: Sialidase, Plasma Membrane (Neu3) | H2O + GD1b → N-acetylneuraminate + Ganglioside Gm1 | extracellular | - | NEU3 | -
NEU37e: Sialidase, Plasma Membrane (Neu3) | H2O + GD2 → N-acetylneuraminate + N-Acetyl-Beta-D-Galactosaminyl-(1->4)-[Alpha-N-Acetylneuraminosyl-(2->3)]-Beta-D-Galactosyl-Beta-D-Glucosyl-(1<->1)-Ceramide Anion | extracellular | - | NEU3 | -
HEXA3e: Hexosaminidase A, Plasma Membrane | H2O + N-Acetyl-Beta-D-Galactosaminyl-(1->4)-[Alpha-N-Acetylneuraminosyl-(2->3)]-Beta-D-Galactosyl-Beta-D-Glucosyl-(1<->1)-Ceramide Anion → N-acetylgalactosamine + GM3 | extracellular | - | HEXB and GM2A and HEXA | -
NEU39e: Sialidase, Plasma Membrane (Neu3) | H2O + GM1b → N-acetylneuraminate + GA1 | extracellular | - | NEU3 | -
HMR_0735 | ceramide pool + PC-LD pool → 1,2-diacylglycerol-LD-TAG pool + SM pool | Golgi apparatus | 2.7.8.27 | SGMS2 or SGMS1 | 17449912, 14976195, 14685263, 4339164, 4817756
HMR_8242 | H2O + SM pool → ceramide pool + H+ + phosphocholine | Golgi apparatus | 3.1.4.12 | SMPD3 | -
SMSn: Sphingomyelin Synthase | ceramide pool + PC-LD pool → 1,2-diacylglycerol-LD-TAG pool + SM pool | nucleus | - | - | -
SPMD3n: Neutral Sphingomyelinase | H2O + SM pool → H+ + ceramide pool + phosphocholine | nucleus | - | SMPD3 | -

Genes: DEGS1, ACER3, ASAH1, ACER2, SGMS2, SGMS1, SPTLC1, SPTLC2, SPTLC3, KDSR, SPHK2, DBP, SPHK1, PLPP1, LPIN2, LPIN3, LPIN1, PLPP2, PLPP3, SGPL1, CERS4, CERS5, CERS2, CERS6, CERS1, CERK, UGCG, GBA2, GBA1, GLT8D1, B4GALT7, PIGV, PIGB, POMGNT1, B4GALT1, UGGT2, GALNT7, B4GALT2, B4GALT6, PIGZ, B4GALT4, STT3A, UGGT1, B4GALNT3, PIGM, OGT, GBGT1, B4GALT5, B4GALT3, B3GALNT2, POGLUT1, STT3B, MGAT5B, B3GNT2, POFUT3, QTGAL, B3GNT5, B4GALNT4, B3GLCT, POFUT4, B3GNT9, GLB1L, GLB1, PLPPR2, PLPPR3, PLPP5, PLPP4, SMPD3, SMPD2, SMPD4, SMPD1, A4GALT, B3GALNT1, B3GALT5, ST3GAL1, ST3GAL4, ST3GAL2, B4GALNT1, B3GALT4, ST6GALNAC4, ST6GALNAC6, ST8SIA5, ST3GAL5, GAL3ST1, ARSA, GALC, GLA, SLC33A1, SGPP1, CTSA, GALNS, GM2A, PSAP, NEU1, HEXB, HEXA, NEU3